Carbon metabolism - Allobranchiibius sp. GilTou73
KEGG pathway alx01200
Organism: Allobranchiibius sp. GilTou73 (Prokaryotes > Bacteria > Actinomycetota > Allobranchiibius)
Genes are placed on KEGG's reference pathway by orthology. The organism may not use every step.
Class: Pathway map

Carbon metabolism is the most basic aspect of life. This map presents an overall view of central carbon metabolism, where the number of carbons is shown for each compound denoted by a circle, excluding a cofactor (CoA, CoM, THF, or THMPT) that is replaced by an asterisk. The map contains carbon utilization pathways of glycolysis (map00010), pentose phosphate pathway (map00030), and citrate cycle (map00020), and six known carbon fixation pathways (map00710 and map00720) as well as some pathways of methane metabolism (map00680). The six carbon fixation pathways are: (1) reductive pentose phosphate cycle (Calvin cycle) in plants and cyanobacteria that perform oxygenic photosynthesis, (2) reductive citrate cycle in photosynthetic green sulfur bacteria and some chemolithoautotrophs, (3) 3-hydroxypropionate bi-cycle in photosynthetic green nonsulfur bacteria, two variants of 4-hydroxybutyrate pathways in Crenarchaeota called (4) hydroxypropionate-hydroxybutyrate cycle and (5) dicarboxylate-hydroxybutyrate cycle, and (6) reductive acetyl-CoA pathway in methanogenic bacteria.

[Pentose phosphate pathway (Pentose phosphate cycle) (module M00004, complete in this genome)]
1) beta-D-Glucose 6-phosphate => D-Glucono-1,5-lactone 6-phosphate. beta-D-Glucose 6-phosphate + NADP+ <=> D-Glucono-1,5-lactone 6-phosphate + NADPH + H+ (R02736, EC 1.1.1.363, 1.1.1.49). Catalysed by glucose-6-phosphate 1-dehydrogenase: zwf (LVQ62_00700), LVQ62_04845, zwf (LVQ62_12015). Alternatively: beta-D-Glucose 6-phosphate + NAD+ <=> D-Glucono-1,5-lactone 6-phosphate + NADH + H+ (R10907, EC 1.1.1.363). Catalysed by glucose-6-phosphate 1-dehydrogenase: zwf, LVQ62_04845.
2) D-Glucono-1,5-lactone 6-phosphate => 6-Phospho-D-gluconate. D-Glucono-1,5-lactone 6-phosphate + H2O <=> 6-Phospho-D-gluconate (R02035, EC 3.1.1.31). Catalysed by 6-phosphogluconolactonase: pgl (LVQ62_12005).
3) 6-Phospho-D-gluconate => D-Ribulose 5-phosphate. 6-Phospho-D-gluconate + NADP+ <=> D-Ribulose 5-phosphate + CO2 + NADPH + H+ (R01528, EC 1.1.1.44). Catalysed by 6-phosphogluconate dehydrogenase: gndA (LVQ62_16865). Alternatively: 6-Phospho-D-gluconate + NAD+ <=> D-Ribulose 5-phosphate + CO2 + NADH + H+ (R10221, EC 1.1.1.343). Catalysed by 6-phosphogluconate dehydrogenase: gndA.
4) D-Ribulose 5-phosphate <=> D-Xylulose 5-phosphate (R01529, EC 5.1.3.1). Catalysed by ribulose-phosphate 3-epimerase: rpe (LVQ62_13495).
5) From the product of step 3: D-Ribulose 5-phosphate <=> D-Ribose 5-phosphate. D-Ribose 5-phosphate <=> D-Ribulose 5-phosphate (R01056, EC 5.3.1.6). Catalysed by ribose 5-phosphate isomerase B: LVQ62_02145, LVQ62_09320.
6) D-Ribose 5-phosphate + D-Xylulose 5-phosphate <=> Sedoheptulose 7-phosphate + D-Glyceraldehyde 3-phosphate. Sedoheptulose 7-phosphate + D-Glyceraldehyde 3-phosphate <=> D-Ribose 5-phosphate + D-Xylulose 5-phosphate (R01641, EC 2.2.1.1). Catalysed by transketolase: tkt (LVQ62_12030).
7) Sedoheptulose 7-phosphate + D-Glyceraldehyde 3-phosphate <=> D-Erythrose 4-phosphate + D-Fructose 6-phosphate (R08575, EC 2.2.1.2). Catalysed by transaldolase: tal (LVQ62_12025).
8) D-Erythrose 4-phosphate + D-Xylulose 5-phosphate <=> D-Fructose 6-phosphate + D-Glyceraldehyde 3-phosphate. D-Fructose 6-phosphate + D-Glyceraldehyde 3-phosphate <=> D-Erythrose 4-phosphate + D-Xylulose 5-phosphate (R01067, EC 2.2.1.1). Catalysed by transketolase: tkt.
9) D-Fructose 6-phosphate <=> alpha-D-Glucose 6-phosphate. alpha-D-Glucose 6-phosphate <=> D-Fructose 6-phosphate (R13199, EC 5.3.1.9). Catalysed by glucose-6-phosphate isomerase: LVQ62_12020.
10) alpha-D-Glucose 6-phosphate <=> beta-D-Glucose 6-phosphate (R02739, EC 5.3.1.9). Catalysed by glucose-6-phosphate isomerase: LVQ62_12020.

[Glycolysis (Embden-Meyerhof pathway), glucose => pyruvate (module M00001, complete in this genome)]
1) alpha-D-Glucose => alpha-D-Glucose 6-phosphate. ATP + alpha-D-Glucose <=> ADP + alpha-D-Glucose 6-phosphate (R01786, EC 2.7.1.2). Catalysed by glucokinase: LVQ62_10520, LVQ62_10525. Alternatively: Polyphosphate + alpha-D-Glucose <=> Polyphosphate + alpha-D-Glucose 6-phosphate (R02189, EC 2.7.1.63). Catalysed by polyphosphate glucokinase: LVQ62_14055.
2) alpha-D-Glucose 6-phosphate <=> D-Fructose 6-phosphate. Reaction R13199 (LVQ62_12020), as in step 9 of module M00004.
3) D-Fructose 6-phosphate => D-Fructose 1,6-bisphosphate. ATP + D-Fructose 6-phosphate <=> ADP + D-Fructose 1,6-bisphosphate (R00756, EC 2.7.1.11). Catalysed by ATP-dependent phosphofructokinase / diphosphate-dependent phosphofructokinase: LVQ62_04835.
4) D-Fructose 1,6-bisphosphate <=> Glycerone phosphate + D-Glyceraldehyde 3-phosphate (R01068, EC 4.1.2.13). Catalysed by fructose-bisphosphate aldolase, class II: fbaA (LVQ62_05805), LVQ62_06120.
5) Glycerone phosphate <=> D-Glyceraldehyde 3-phosphate. D-Glyceraldehyde 3-phosphate <=> Glycerone phosphate (R01015, EC 5.3.1.1). Catalysed by triosephosphate isomerase (TIM): LVQ62_02140, tpiA (LVQ62_11980).
6) D-Glyceraldehyde 3-phosphate <=> 3-Phospho-D-glyceroyl phosphate. D-Glyceraldehyde 3-phosphate + Orthophosphate + NAD+ <=> 3-Phospho-D-glyceroyl phosphate + NADH + H+ (R01061, EC 1.2.1.12). Catalysed by glyceraldehyde 3-phosphate dehydrogenase (phosphorylating): gap (LVQ62_11970).
7) 3-Phospho-D-glyceroyl phosphate <=> 3-Phospho-D-glycerate. ATP + 3-Phospho-D-glycerate <=> ADP + 3-Phospho-D-glyceroyl phosphate (R01512, EC 2.7.2.3). Catalysed by phosphoglycerate kinase: LVQ62_11975.
8) 3-Phospho-D-glycerate <=> 2-Phospho-D-glycerate. 2-Phospho-D-glycerate <=> 3-Phospho-D-glycerate (R01518, EC 5.4.2.11). Catalysed by 2,3-bisphosphoglycerate-dependent phosphoglycerate mutase: LVQ62_06265.
9) 2-Phospho-D-glycerate <=> Phosphoenolpyruvate. 2-Phospho-D-glycerate <=> Phosphoenolpyruvate + H2O (R00658, EC 4.2.1.11). Catalysed by enolase 1/2/3: eno (LVQ62_00090).
10) Phosphoenolpyruvate => Pyruvate. ATP + Pyruvate <=> ADP + Phosphoenolpyruvate (R00200, EC 2.7.1.40). Catalysed by pyruvate kinase: pyk (LVQ62_13325).

[Citrate cycle (TCA cycle, Krebs cycle) (module M00009, complete in this genome)]
1) Acetyl-CoA + Oxaloacetate <=> Citrate. Citrate + CoA <=> Acetyl-CoA + H2O + Oxaloacetate (R00351, EC 2.3.3.1). Catalysed by citrate synthase: LVQ62_07790, LVQ62_10310, LVQ62_10315.
2) Citrate => Isocitrate. Citrate <=> cis-Aconitate + H2O (R01325, EC 4.2.1.3). Catalysed by aconitate hydratase: acnA (LVQ62_10805). Then: Isocitrate <=> cis-Aconitate + H2O (R01900, EC 4.2.1.3). Catalysed by aconitate hydratase: acnA. Alternatively: Citrate <=> Isocitrate (R01324, EC 4.2.1.3). Catalysed by aconitate hydratase: acnA.
3) Isocitrate => 2-Oxoglutarate. Isocitrate + NADP+ <=> Oxalosuccinate + NADPH + H+ (R01899, EC 1.1.1.42). Catalysed by isocitrate dehydrogenase: LVQ62_07855. Then: Oxalosuccinate <=> 2-Oxoglutarate + CO2 (R00268, EC 1.1.1.42). Catalysed by isocitrate dehydrogenase: LVQ62_07855. Alternatively: Isocitrate + NADP+ <=> 2-Oxoglutarate + CO2 + NADPH + H+ (R00267, EC 1.1.1.42). Catalysed by isocitrate dehydrogenase: LVQ62_07855.
4) 2-Oxoglutarate + Enzyme N6-(lipoyl)lysine => [Dihydrolipoyllysine-residue succinyltransferase] S-succinyldihydrolipoyllysine. 2-Oxoglutarate + Thiamin diphosphate <=> 3-Carboxy-1-hydroxypropyl-ThPP + CO2 (R00621, EC 1.2.4.2). Catalysed by multifunctional 2-oxoglutarate metabolism enzyme: LVQ62_08405. Then: 3-Carboxy-1-hydroxypropyl-ThPP + Enzyme N6-(lipoyl)lysine <=> [Dihydrolipoyllysine-residue succinyltransferase] S-succinyldihydrolipoyllysine + Thiamin diphosphate (R03316, EC 1.2.4.2). Catalysed by multifunctional 2-oxoglutarate metabolism enzyme: LVQ62_08405. Alternatively: 2-Oxoglutarate + Enzyme N6-(lipoyl)lysine <=> [Dihydrolipoyllysine-residue succinyltransferase] S-succinyldihydrolipoyllysine + CO2 (R01700, EC 1.2.4.2). Catalysed by multifunctional 2-oxoglutarate metabolism enzyme: LVQ62_08405.
5) [Dihydrolipoyllysine-residue succinyltransferase] S-succinyldihydrolipoyllysine => Succinyl-CoA + Enzyme N6-(dihydrolipoyl)lysine. Succinyl-CoA + Enzyme N6-(dihydrolipoyl)lysine <=> CoA + [Dihydrolipoyllysine-residue succinyltransferase] S-succinyldihydrolipoyllysine (R02570, EC 2.3.1.61). Catalysed by multifunctional 2-oxoglutarate metabolism enzyme: LVQ62_08405.
6) Enzyme N6-(dihydrolipoyl)lysine => Enzyme N6-(lipoyl)lysine. Enzyme N6-(dihydrolipoyl)lysine + NAD+ <=> Enzyme N6-(lipoyl)lysine + NADH + H+ (R07618, EC 1.8.1.4). Catalysed by dihydrolipoyl dehydrogenase: lpdA (LVQ62_10355), lpdA (LVQ62_13935).
- Alternative to steps 4-5: 2-Oxoglutarate <=> Succinyl-CoA. 2 Reduced ferredoxin + Succinyl-CoA + CO2 + 2 H+ <=> 2 Oxidized ferredoxin + 2-Oxoglutarate + CoA (R01197, EC 1.2.7.11, 1.2.7.3). Catalysed by 2-oxoglutarate/2-oxoacid ferredoxin oxidoreductase subunit alpha: LVQ62_06710; 2-oxoglutarate/2-oxoacid ferredoxin oxidoreductase subunit beta: LVQ62_06705.
7) Succinyl-CoA <=> Succinate. ATP + Succinate + CoA <=> ADP + Orthophosphate + Succinyl-CoA (R00405, EC 6.2.1.5). Catalysed by succinyl-CoA synthetase alpha subunit: sucD (LVQ62_16970); succinyl-CoA synthetase beta subunit: sucC (LVQ62_16975).
8) Succinate <=> Fumarate. Quinone + Succinate <=> Hydroquinone + Fumarate (R02164, EC 1.3.5.1). Catalysed by succinate dehydrogenase flavoprotein subunit: LVQ62_08120; succinate dehydrogenase iron-sulfur subunit: LVQ62_08125; succinate dehydrogenase cytochrome b subunit: LVQ62_08115.
9) Fumarate <=> (S)-Malate. (S)-Malate <=> Fumarate + H2O (R01082, EC 4.2.1.2). Catalysed by fumarate hydratase, class I: LVQ62_07490; fumarate hydratase, class II: fumC (LVQ62_02980).
10) (S)-Malate <=> Oxaloacetate. (S)-Malate + NAD+ <=> Oxaloacetate + NADH + H+ (R00342, EC 1.1.1.37). Catalysed by malate dehydrogenase: LVQ62_07845.

[Glyoxylate cycle (module M00012, complete in this genome)]
1) Acetyl-CoA + Oxaloacetate <=> Citrate. Reaction R00351 (LVQ62_07790, LVQ62_10310, LVQ62_10315), as in step 1 of module M00009.
2) Citrate => cis-Aconitate. Reaction R01325 (acnA), as in step 2 of module M00009.
3) cis-Aconitate => Isocitrate. Reaction R01900 (acnA), as in step 2 of module M00009.
4) Isocitrate => Glyoxylate. Isocitrate <=> Succinate + Glyoxylate (R00479, EC 4.1.3.1). Catalysed by isocitrate/methylisocitrate lyase: aceA (LVQ62_15430).
5) Acetyl-CoA + Glyoxylate <=> (S)-Malate. (S)-Malate + CoA <=> Acetyl-CoA + H2O + Glyoxylate (R00472, EC 2.3.3.9). Catalysed by malate synthase: aceB (LVQ62_14875), aceB (LVQ62_15435).
6) (S)-Malate <=> Oxaloacetate. Reaction R00342 (LVQ62_07845), as in step 10 of module M00009.

[Glycine cleavage system (module M00621, complete in this genome)]
1) Glycine + Lipoylprotein <=> [Protein]-S8-aminomethyldihydrolipoyllysine + CO2 (R03425, EC 1.4.4.2). Catalysed by glycine cleavage system P protein (glycine dehydrogenase): gcvP (LVQ62_12940).
2) [Protein]-S8-aminomethyldihydrolipoyllysine + Tetrahydrofolate <=> Dihydrolipoylprotein + 5,10-Methylenetetrahydrofolate + Ammonia (R04125, EC 2.1.2.10). Catalysed by glycine cleavage system T protein (aminomethyltransferase): gcvT (LVQ62_10365).
3) Dihydrolipoylprotein => Lipoylprotein. Dihydrolipoylprotein + NAD+ <=> Lipoylprotein + NADH + H+ (R03815, EC 1.8.1.4). Catalysed by dihydrolipoyl dehydrogenase: lpdA.
4) From the substrate of step 2: Glycine + Tetrahydrofolate => Ammonia + 5,10-Methylenetetrahydrofolate. Glycine + Tetrahydrofolate + NAD+ <=> 5,10-Methylenetetrahydrofolate + Ammonia + CO2 + NADH + H+ (R01221, EC 1.4.1.27). Catalysed by glycine cleavage system P protein (glycine dehydrogenase): gcvP; dihydrolipoyl dehydrogenase: lpdA; glycine cleavage system T protein (aminomethyltransferase): gcvT; glycine cleavage system H protein: gcvH (LVQ62_12965).

[Serine biosynthesis, glycerate-3P => serine (module M00020, complete in this genome)]
1) 3-Phospho-D-glycerate => 3-Phosphonooxypyruvate. 3-Phospho-D-glycerate + NAD+ <=> 3-Phosphonooxypyruvate + NADH + H+ (R01513, EC 1.1.1.95). Catalysed by D-3-phosphoglycerate dehydrogenase / 2-oxoglutarate reductase: LVQ62_00410, serA (LVQ62_09965).
2) 3-Phosphonooxypyruvate => O-Phospho-L-serine. O-Phospho-L-serine + 2-Oxoglutarate <=> 3-Phosphonooxypyruvate + L-Glutamate (R04173, EC 2.6.1.52). Catalysed by phosphoserine aminotransferase: serC (LVQ62_00470).
3) O-Phospho-L-serine => L-Serine. O-Phospho-L-serine + H2O <=> L-Serine + Orthophosphate (R00582, EC 3.1.3.3). Catalysed by phosphoserine phosphatase: serB (LVQ62_12210).

[Cysteine biosynthesis, serine => cysteine (module M00021, complete in this genome)]
1) L-Serine => O-Acetyl-L-serine. L-Serine + Acetyl-CoA <=> O-Acetyl-L-serine + CoA (R00586, EC 2.3.1.30). Catalysed by serine O-acetyltransferase: cysE (LVQ62_02290), LVQ62_07425.
2) O-Acetyl-L-serine + Hydrogen sulfide => L-Cysteine. O-Acetyl-L-serine + Hydrogen sulfide <=> L-Cysteine + Acetate (R00897, EC 2.5.1.47). Catalysed by cysteine synthase: cysK (LVQ62_02295), LVQ62_08590.

[Reductive pentose phosphate cycle (Calvin cycle) (module M00165, partly present)]
1) CO2 + D-Ribulose 1,5-bisphosphate => 3-Phospho-D-glycerate. Reaction R00024. No gene is listed for this step.
2) 3-Phospho-D-glycerate <=> 3-Phospho-D-glyceroyl phosphate. Reaction R01512 (LVQ62_11975), as in step 7 of module M00001.
3) 3-Phospho-D-glyceroyl phosphate <=> D-Glyceraldehyde 3-phosphate. Reaction R01061 (gap), as in step 6 of module M00001.
4) D-Glyceraldehyde 3-phosphate <=> Glycerone phosphate. Reaction R01015 (LVQ62_02140, tpiA), as in step 5 of module M00001.
5) D-Glyceraldehyde 3-phosphate + Glycerone phosphate <=> D-Fructose 1,6-bisphosphate. Reaction R01068 (fbaA, LVQ62_06120), as in step 4 of module M00001.
6) D-Fructose 1,6-bisphosphate => D-Fructose 6-phosphate. D-Fructose 1,6-bisphosphate + H2O <=> D-Fructose 6-phosphate + Orthophosphate (R00762, EC 3.1.3.11). Catalysed by fructose-1,6-bisphosphatase II: glpX (LVQ62_07530).
7) D-Fructose 6-phosphate + D-Glyceraldehyde 3-phosphate <=> D-Erythrose 4-phosphate + D-Xylulose 5-phosphate. Reaction R01067 (tkt), as in step 8 of module M00004.
8) D-Erythrose 4-phosphate + Glycerone phosphate => Sedoheptulose 1,7-bisphosphate. Sedoheptulose 1,7-bisphosphate <=> Glycerone phosphate + D-Erythrose 4-phosphate (R01829, EC 4.1.2.13). Catalysed by fructose-bisphosphate aldolase, class II: fbaA, LVQ62_06120.
9) From the product of step 7: D-Erythrose 4-phosphate + D-Fructose 6-phosphate <=> Sedoheptulose 7-phosphate + D-Glyceraldehyde 3-phosphate. Reaction R08575 (tal), as in step 7 of module M00004.
10) From the product of step 8: Sedoheptulose 1,7-bisphosphate => Sedoheptulose 7-phosphate. Reaction R01845. No gene is listed for this step.
11) Sedoheptulose 7-phosphate + D-Glyceraldehyde 3-phosphate <=> D-Ribose 5-phosphate + D-Xylulose 5-phosphate. Reaction R01641 (tkt), as in step 6 of module M00004.
12) D-Ribose 5-phosphate <=> D-Ribulose 5-phosphate. Reaction R01056 (LVQ62_02145, LVQ62_09320), as in step 5 of module M00004.
13) From the product of step 11: D-Xylulose 5-phosphate <=> D-Ribulose 5-phosphate. Reaction R01529 (rpe), as in step 4 of module M00004.
14) D-Ribulose 5-phosphate => D-Ribulose 1,5-bisphosphate. Reaction R01523. No gene is listed for this step.

[Reductive citrate cycle (Arnon-Buchanan cycle) (module M00173, partly present)]
1) Acetyl-CoA <=> Pyruvate. 2 Reduced ferredoxin + Acetyl-CoA + CO2 + 2 H+ <=> 2 Oxidized ferredoxin + Pyruvate + CoA (R01196, EC 1.2.7.11). Catalysed by 2-oxoglutarate/2-oxoacid ferredoxin oxidoreductase subunit alpha: LVQ62_06710; 2-oxoglutarate/2-oxoacid ferredoxin oxidoreductase subunit beta: LVQ62_06705.
2) Pyruvate => Phosphoenolpyruvate. ATP + Pyruvate + H2O <=> AMP + Phosphoenolpyruvate + Orthophosphate (R00199, EC 2.7.9.2). Catalysed by pyruvate, water dikinase: ppsA (LVQ62_07120).
3) Phosphoenolpyruvate => Oxaloacetate. Reaction R00345. No gene is listed for this step.
- Alternative to steps 2-3: Pyruvate => Oxaloacetate. ATP + Pyruvate + HCO3- <=> ADP + Orthophosphate + Oxaloacetate (R00344, EC 6.4.1.1). Catalysed by pyruvate carboxylase: LVQ62_16015.
4) Oxaloacetate <=> (S)-Malate. Reaction R00342 (LVQ62_07845), as in step 10 of module M00009.
5) (S)-Malate <=> Fumarate. Reaction R01082 (LVQ62_07490, fumC), as in step 9 of module M00009.
6) Fumarate <=> Succinate. Reaction R02164 (LVQ62_08120, LVQ62_08125, LVQ62_08115), as in step 8 of module M00009.
7) Succinate <=> Succinyl-CoA. Reaction R00405 (sucD, sucC), as in step 7 of module M00009.
8) Succinyl-CoA <=> 2-Oxoglutarate. Reaction R01197 (LVQ62_06710, LVQ62_06705), as in the alternative to steps 4-5 of module M00009.
9) 2-Oxoglutarate <=> Isocitrate. Reaction R00267 (LVQ62_07855), as in step 3 of module M00009.
10) Isocitrate => cis-Aconitate. Reaction R01900 (acnA), as in step 2 of module M00009.
11) cis-Aconitate => Citrate. Reaction R01325 (acnA), as in step 2 of module M00009.
12) Citrate => (3S)-Citryl-CoA. Reaction R01322. No gene is listed for this step.
13) (3S)-Citryl-CoA => Oxaloacetate + Acetyl-CoA. Reaction R00354. No gene is listed for this step.

[Propanoyl-CoA metabolism, propanoyl-CoA => succinyl-CoA (module M00741, partly present)]
1) Propanoyl-CoA => (S)-Methylmalonyl-CoA. ATP + Propanoyl-CoA + HCO3- <=> ADP + Orthophosphate + (S)-Methylmalonyl-CoA (R01859, EC 6.4.1.3). Catalysed by acetyl-CoA/propionyl-CoA/long-chain acyl-CoA carboxylase, biotin carboxylase, biotin carboxyl carrier protein: LVQ62_08305; acetyl-CoA/propionyl-CoA carboxylase carboxyl transferase subunit: LVQ62_14220; propionyl-CoA/long-chain acyl-CoA carboxylase carboxyl transferase subunit: LVQ62_16430.
2) (S)-Methylmalonyl-CoA => (R)-Methylmalonyl-CoA. (R)-Methylmalonyl-CoA <=> (S)-Methylmalonyl-CoA (R02765, EC 5.1.99.1). Catalysed by methylmalonyl-CoA/ethylmalonyl-CoA epimerase: mce (LVQ62_08720).
3) (R)-Methylmalonyl-CoA <=> Succinyl-CoA (R00833, EC 5.4.99.2). Catalysed by methylmalonyl-CoA mutase, N-terminal domain: LVQ62_08150.

[Further reactions]
- Acetyl-CoA => Malonyl-CoA. ATP + Acetyl-CoA + HCO3- <=> ADP + Orthophosphate + Malonyl-CoA (R00742, EC 6.4.1.2). Catalysed by acetyl-CoA/propionyl-CoA/long-chain acyl-CoA carboxylase, biotin carboxylase, biotin carboxyl carrier protein: LVQ62_08305; acetyl-CoA/propionyl-CoA carboxylase carboxyl transferase subunit: LVQ62_14220.
- Acetoacetyl-CoA <=> Acetyl-CoA. 2 Acetyl-CoA <=> CoA + Acetoacetyl-CoA (R00238, EC 2.3.1.9). Catalysed by acetyl-CoA C-acetyltransferase: LVQ62_00030, LVQ62_06915, LVQ62_08725, LVQ62_12860.
- (2S)-Ethylmalonyl-CoA <=> (2R)-Ethylmalonyl-CoA (R09979, EC 5.1.99.1). Catalysed by methylmalonyl-CoA/ethylmalonyl-CoA epimerase: mce.
- Hydrogen peroxide => Oxygen. 2 Hydrogen peroxide <=> Oxygen + 2 H2O (R00009, EC 1.11.1.6). Catalysed by catalase: LVQ62_13895.
- Glycine => L-Serine. 5,10-Methylenetetrahydrofolate + Glycine + H2O <=> Tetrahydrofolate + L-Serine (R00945, EC 2.1.2.1). Catalysed by glycine hydroxymethyltransferase: LVQ62_08600.
- (S)-Malate <=> Pyruvate. (S)-Malate + NAD+ <=> Pyruvate + CO2 + NADH + H+ (R00214, EC 1.1.1.38). Catalysed by malate dehydrogenase (oxaloacetate-decarboxylating): LVQ62_10375, LVQ62_15985.
- Acetate => Acetyl-CoA. ATP + Acetate + CoA <=> AMP + Diphosphate + Acetyl-CoA (R00235, EC 6.2.1.1). Catalysed by acetyl-CoA synthetase: acs (LVQ62_03000), LVQ62_10710.
- 10-Formyltetrahydrofolate => 5,10-Methenyltetrahydrofolate. 5,10-Methenyltetrahydrofolate + H2O <=> 10-Formyltetrahydrofolate + H+ (R01655, EC 3.5.4.9). Catalysed by methylenetetrahydrofolate dehydrogenase (NADP+) / methenyltetrahydrofolate cyclohydrolase: LVQ62_07835.
- 5,10-Methenyltetrahydrofolate => 5,10-Methylenetetrahydrofolate. 5,10-Methylenetetrahydrofolate + NADP+ <=> 5,10-Methenyltetrahydrofolate + NADPH (R01220, EC 1.5.1.5). Catalysed by methylenetetrahydrofolate dehydrogenase (NADP+) / methenyltetrahydrofolate cyclohydrolase: LVQ62_07835.
- 5,10-Methylenetetrahydrofolate => 5-Methyltetrahydrofolate. 5-Methyltetrahydrofolate + NAD+ <=> 5,10-Methylenetetrahydrofolate + NADH + H+ (R07168, EC 1.5.1.54). Catalysed by methylenetetrahydrofolate reductase (NADH): LVQ62_10580.
- Propanoyl-CoA => Propenoyl-CoA. Propanoyl-CoA + Oxygen <=> Propenoyl-CoA + Hydrogen peroxide (R12356, EC 1.3.3.6). Catalysed by acyl-CoA oxidase: LVQ62_06905.
- Glycerone => Glycerone phosphate. ATP + Glycerone <=> ADP + Glycerone phosphate (R01011, EC 2.7.1.29). Catalysed by triose/dihydroxyacetone kinase / FAD-AMP lyase (cyclizing): LVQ62_03530.
- D-Ribose 5-phosphate <=> 5-Phospho-alpha-D-ribose 1-diphosphate. ATP + D-Ribose 5-phosphate <=> AMP + 5-Phospho-alpha-D-ribose 1-diphosphate (R01049, EC 2.7.6.1). Catalysed by ribose-phosphate pyrophosphokinase: LVQ62_00125.
- (Z)-But-2-ene-1,2,3-tricarboxylate <=> (2S,3R)-3-Hydroxybutane-1,2,3-tricarboxylate. (2S,3R)-3-Hydroxybutane-1,2,3-tricarboxylate <=> (Z)-But-2-ene-1,2,3-tricarboxylate + H2O (R04425, EC 4.2.1.99). Catalysed by aconitate hydratase A / 2-methylisocitrate dehydratase: acnA.
- Pyruvate => Acetyl-CoA. Pyruvate + CoA + NAD+ <=> Acetyl-CoA + CO2 + NADH + H+ (R00209, EC 1.2.1.104). Catalysed by pyruvate dehydrogenase E1 component: aceE (LVQ62_14185); dihydrolipoyl dehydrogenase: lpdA; pyruvate dehydrogenase E2 component (dihydrolipoyllysine-residue acetyltransferase): sucB (LVQ62_10345).
- Butanoyl-CoA => Crotonoyl-CoA. Butanoyl-CoA + FAD <=> FADH2 + Crotonoyl-CoA (R01175, EC 1.3.3.6). Catalysed by acyl-CoA oxidase: LVQ62_06905.
- (S)-3-Hydroxybutanoyl-CoA <=> Acetoacetyl-CoA. (S)-3-Hydroxybutanoyl-CoA + NADP+ <=> Acetoacetyl-CoA + NADPH + H+ (R01976, EC 1.1.1.157). Catalysed by 3-hydroxybutyryl-CoA dehydrogenase: LVQ62_08705.
- 2-Oxoglutarate => Succinyl-CoA. 2-Oxoglutarate + CoA + NAD+ <=> Succinyl-CoA + CO2 + NADH + H+ (R08549, EC 1.2.1.105). Catalysed by dihydrolipoyl dehydrogenase: lpdA; multifunctional 2-oxoglutarate metabolism enzyme: LVQ62_08405.
- alpha-D-Glucose 6-phosphate <=> beta-D-Fructose 6-phosphate (R02740, EC 5.3.1.9). Catalysed by glucose-6-phosphate isomerase: LVQ62_12020.
- L-Serine => Ammonia + Pyruvate. L-Serine <=> Pyruvate + Ammonia (R00220, EC 4.3.1.17, 4.3.1.19). Catalysed by L-serine dehydratase: LVQ62_15230; threonine dehydratase: ilvA (LVQ62_03840).
- Formate => CO2. Formate + NAD+ <=> H+ + CO2 + NADH (R00519, EC 1.17.1.9). Catalysed by formate dehydrogenase iron-sulfur subunit: LVQ62_11100.
- D-Gluconic acid => 6-Phospho-D-gluconate. ATP + D-Gluconic acid <=> ADP + 6-Phospho-D-gluconate (R01737, EC 2.7.1.12). Catalysed by gluconokinase: LVQ62_00980.
- Formaldehyde => Formate. Formaldehyde + NAD+ + H2O <=> Formate + NADH + H+ (R00604, EC 1.2.1.46). Catalysed by glutathione-independent formaldehyde dehydrogenase: fdhA (LVQ62_10835), LVQ62_11085, LVQ62_14500.
- Formaldehyde => Formate. 2 Formaldehyde + H2O <=> Formate + Methanol (R00614, EC 1.2.98.1). Catalysed by formaldehyde dismutase / methanol dehydrogenase: mdo (LVQ62_05600).
- Links beta-D-Glucose and D-Glucono-1,5-lactone. beta-D-Glucose + NAD+ <=> D-Glucono-1,5-lactone + NADH + H+ (R01520, EC 1.1.1.47). Catalysed by glucose 1-dehydrogenase: LVQ62_03200.
- Links beta-D-Glucose and D-Glucono-1,5-lactone. beta-D-Glucose + NADP+ <=> D-Glucono-1,5-lactone + NADPH + H+ (R01521, EC 1.1.1.47). Catalysed by glucose 1-dehydrogenase: LVQ62_03200.

[Modules complete in this genome]
- Serine biosynthesis, glycerate-3P => serine (M00020)
- Cysteine biosynthesis, serine => cysteine (M00021)
- Citrate cycle, first carbon oxidation, oxaloacetate => 2-oxoglutarate (M00010)
- Citrate cycle, second carbon oxidation, 2-oxoglutarate => oxaloacetate (M00011)
- Glyoxylate cycle (M00012)
- Glycolysis, core module involving three-carbon compounds (M00002)
- Pentose phosphate pathway (Pentose phosphate cycle) (M00004)
- PRPP biosynthesis, ribose-5P => PRPP (M00005)
- Pentose phosphate pathway, oxidative phase, glucose-6P => ribulose-5P (M00006)
- Glycolysis (Embden-Meyerhof pathway), glucose => pyruvate (M00001)
- Pentose phosphate pathway, non-oxidative phase, fructose-6P => ribose-5P (M00007)
- Citrate cycle (TCA cycle, Krebs cycle) (M00009)
- Glycine cleavage system (M00621)
- Pyruvate oxidation, pyruvate => acetyl-CoA (M00307)
